Pathway: Biosynthesis of secondary metabolites - Vigna umbellata (ricebean) (part 5 of 6)
KEGG pathway vum01110
Organism: Vigna umbellata (ricebean) (Eukaryotes > Plants > Eudicots > Pea family)
Genes are placed on KEGG's reference pathway by orthology. The organism may not use every step.
Only part of this genome's gene assignments is listed here.

Further reactions
* Links Triacylglycerol and 1,2-Diacyl-sn-glycerol. Triacylglycerol + CoA <=> 1,2-Diacyl-sn-glycerol + Acyl-CoA (R02251, EC 2.3.1.20). Catalysed by diacylglycerol O-acyltransferase 1: TAG1 (124823567), 124839295; diacylglycerol O-acyltransferase 2, plant: 124829676, DGAT2 (124843416), 124846334; diacylglycerol O-acyltransferase 3, plant: DGAT3 (124846821); diacylglycerol/phytol O-acyltransferase: 124830568, 124833434.
* Links 1,2-Diacyl-sn-glycerol and Sulfoquinovosyldiacylglycerol. UDP-6-sulfoquinovose + 1,2-Diacyl-sn-glycerol <=> Sulfoquinovosyldiacylglycerol + UDP (R06867). Catalysed by sulfoquinovosyltransferase: 124827088, 124841099.
* Phosphatidylcholine <=> (9Z,12Z,15Z)-Octadecatrienoic acid. Phosphatidylcholine + H2O <=> 1-Acyl-sn-glycero-3-phosphocholine + (9Z,12Z,15Z)-Octadecatrienoic acid (R07859, EC 3.1.1.4). Catalysed by secretory phospholipase A2: PLA2-ALPHA (148199930); TAG lipase / steryl ester hydrolase / phospholipase A2 / LPA acyltransferase: 124835292, 124839678.
* Phosphatidylcholine <=> (9Z,12Z,15Z)-Octadecatrienoic acid. Phosphatidylcholine + H2O <=> 2-Acyl-sn-glycero-3-phosphocholine + (9Z,12Z,15Z)-Octadecatrienoic acid (R07860, EC 3.1.1.32). Catalysed by phospholipase A1: 124833740, 124833742, LOC124840522 (124840522), 124842075, 124842076; phospholipase A1: LCAT3 (124825301), LOC124848158 (124848158), LOC148203092 (148203092).
* Phosphatidylethanolamine <=> 1,2-Diacyl-sn-glycerol. Phosphatidylethanolamine + H2O <=> 1,2-Diacyl-sn-glycerol + Ethanolamine phosphate (R02052, EC 3.1.4.3). Catalysed by phospholipase C: NPC6, NPC2, NPC1.
* Phosphatidyl-N-methylethanolamine <=> Phosphatidyl-N-dimethylethanolamine. S-Adenosyl-L-methionine + Phosphatidyl-N-methylethanolamine <=> S-Adenosyl-L-homocysteine + Phosphatidyl-N-dimethylethanolamine (R03424, EC 2.1.1.71). Catalysed by phosphatidyl-N-methylethanolamine N-methyltransferase: PLMT (124835912).
* Phosphatidyl-N-dimethylethanolamine <=> Phosphatidylcholine. S-Adenosyl-L-methionine + Phosphatidyl-N-dimethylethanolamine <=> S-Adenosyl-L-homocysteine + Phosphatidylcholine (R01320, EC 2.1.1.71). Catalysed by phosphatidyl-N-methylethanolamine N-methyltransferase: PLMT.
* Phosphatidylethanolamine <=> 1,2-Diacyl-sn-glycerol. CDP-ethanolamine + 1,2-Diacyl-sn-glycerol <=> CMP + Phosphatidylethanolamine (R02057, EC 2.7.8.1). Catalysed by ethanolaminephosphotransferase: 124847935.
* Phosphatidylserine <=> Phosphatidylethanolamine. Phosphatidylethanolamine + L-Serine <=> Phosphatidylserine + Ethanolamine (R07376, EC 2.7.8.29). Catalysed by phosphatidylserine synthase 2: 124823035.
* ADP <=> ATP. ATP + NDP <=> ADP + Nucleoside triphosphate (R00331, EC 2.7.4.6). Catalysed by nucleoside-diphosphate kinase: 124824205, 124824207, NDPK2 (124837905), NDPK1 (124842696).
* L-Ornithine <=> L-Glutamate 5-semialdehyde. L-Ornithine + 2-Oxoglutarate <=> L-Glutamate 5-semialdehyde + L-Glutamate (R00667, EC 2.6.1.13). Catalysed by ornithine--oxo-acid transaminase: DELTA-OAT (124833000).
* L-Glutamate 5-semialdehyde <=> L-Glutamyl 5-phosphate. L-Glutamate 5-semialdehyde + Orthophosphate + NADP+ <=> L-Glutamyl 5-phosphate + NADPH + H+ (R03313, EC 1.2.1.41). Catalysed by delta-1-pyrroline-5-carboxylate synthetase: 124825710, 124831886, 124842585, 124848573.
* N-Acetyl-L-glutamate 5-semialdehyde <=> N-Acetyl-L-glutamate 5-phosphate. N-Acetyl-L-glutamate 5-semialdehyde + Orthophosphate + NADP+ <=> N-Acetyl-L-glutamate 5-phosphate + NADPH + H+ (R03443, EC 1.2.1.38). Catalysed by N-acetyl-gamma-glutamyl-phosphate reductase: 124847006.
* L-Ornithine <=> Putrescine. L-Ornithine <=> Putrescine + CO2 (R00670, EC 4.1.1.17). Catalysed by ornithine decarboxylase: 124824036.
* N-Methylputrescine <=> 1-Methylpyrrolinium. N-Methylputrescine + Oxygen + H+ <=> 1-Methylpyrrolinium + Hydrogen peroxide + Ammonia (R04027, EC 1.4.3.21). Catalysed by primary-amine oxidase: LOC124819667, LOC124822783, 124822796, LOC124822804, LOC124822812, AO1, LOC124823883, LOC124835471, LOC124845771, LOC124845772, LOC124847846, LOC148193349, LOC148204114.
* S-Adenosylmethioninamine + Putrescine <=> Spermidine. S-Adenosylmethioninamine + Putrescine <=> 5'-Methylthioadenosine + Spermidine (R01920, EC 2.5.1.16). Catalysed by spermidine synthase: 124829660, 124839474, 124840340, 124841734, 124842260.
* sn-Glycerol 3-phosphate <=> Glycerone phosphate. sn-Glycerol 3-phosphate + NAD+ <=> Glycerone phosphate + NADH + H+ (R00842, EC 1.1.1.8). Catalysed by glycerol-3-phosphate dehydrogenase (NAD+): 124820783, 124822654, GLY1 (124835537), 124842494, 124846642, 124846854.
* sn-Glycerol 3-phosphate <=> Glycerone phosphate. sn-Glycerol 3-phosphate + FAD <=> Glycerone phosphate + FADH2 (R00848, EC 1.1.5.3). Catalysed by glycerol-3-phosphate dehydrogenase: SDP6 (124845543), 124847291.
* sn-Glycerol 3-phosphate <=> 1-Acyl-sn-glycerol 3-phosphate. sn-Glycerol 3-phosphate + Acyl-CoA <=> 1-Acyl-sn-glycerol 3-phosphate + CoA (R00851, EC 2.3.1.15). Catalysed by glycerol-3-phosphate O-acyltransferase 3/4: 124820504, 124828091; glycerol-3-phosphate acyltransferase: 124820736, 124824049, 124829582, 124832911, 124838869, GPAT3 (124841862), 124843757, 124845676.
* sn-Glycerol 3-phosphate <=> 2-Acyl-sn-glycerol 3-phosphate. sn-Glycerol 3-phosphate + Acyl-CoA <=> 2-Acyl-sn-glycerol 3-phosphate + CoA (R06872, EC 2.3.1.198). Catalysed by glycerol-3-phosphate acyltransferase: 124820736, 124824049, 124829582, 124832911, 124838869, GPAT3, 124843757, 124845676.
* D-Ribulose 5-phosphate <=> D-Xylulose 5-phosphate (R01529, EC 5.1.3.1). Catalysed by ribulose-phosphate 3-epimerase: RPE (124826901), 124840609.
* 4-Hydroxy-3-polyprenylbenzoate <=> 3,4-Dihydroxy-5-polyprenylbenzoate. 4-Hydroxy-3-polyprenylbenzoate + 2 Reduced [2Fe-2S] ferredoxin + Oxygen + 2 H+ <=> 3,4-Dihydroxy-5-polyprenylbenzoate + 2 Oxidized [2Fe-2S] ferredoxin + H2O (R08770, EC 1.14.15.45). Catalysed by 4-hydroxy-3-polyprenylbenzoate 5-hydroxylase / 2-methoxy-6-polyprenylphenol 4-hydroxylase: 124846829.
* 3,4-Dihydroxy-5-polyprenylbenzoate <=> 3-Methoxy-4-hydroxy-5-polyprenylbenzoate. 3,4-Dihydroxy-5-polyprenylbenzoate + S-Adenosyl-L-methionine <=> 3-Methoxy-4-hydroxy-5-polyprenylbenzoate + S-Adenosyl-L-homocysteine (R08771, EC 2.1.1.114). Catalysed by polyprenyldihydroxybenzoate methyltransferase / 3-demethylubiquinol 3-O-methyltransferase: COQ3 (124826842).
* 3-Methoxy-4-hydroxy-5-polyprenylbenzoate <=> 2-Polyprenyl-6-methoxyphenol. 3-Methoxy-4-hydroxy-5-polyprenylbenzoate <=> 2-Polyprenyl-6-methoxyphenol + CO2 (R08772, EC 4.1.1.130). Catalysed by 4-hydroxy-3-methoxy-5-polyprenylbenzoate decarboxylase: 124828524.
* 2-Polyprenyl-6-methoxyphenol <=> 2-Polyprenyl-6-methoxy-1,4-benzoquinone. 2-Polyprenyl-6-methoxyphenol + Oxygen <=> 2-Polyprenyl-6-methoxy-1,4-benzoquinone + H2O (R08773, EC 1.14.13.-). Catalysed by 4-hydroxy-3-polyprenylbenzoate 5-hydroxylase / 2-methoxy-6-polyprenylphenol 4-hydroxylase: 124846829.
* 2-Polyprenyl-6-methoxy-1,4-benzoquinone <=> 2-Polyprenyl-3-methyl-6-methoxy-1,4-benzoquinone. 2-Polyprenyl-6-methoxy-1,4-benzoquinone + S-Adenosyl-L-methionine <=> 2-Polyprenyl-3-methyl-6-methoxy-1,4-benzoquinone + S-Adenosyl-L-homocysteine (R08774). Catalysed by 2-methoxy-6-polyprenyl-1,4-benzoquinol methylase: 124835934.
* 2-Polyprenyl-3-methyl-5-hydroxy-6-methoxy-1,4-benzoquinone <=> Ubiquinone. 2-Polyprenyl-3-methyl-5-hydroxy-6-methoxy-1,4-benzoquinone + S-Adenosyl-L-methionine <=> Ubiquinone + S-Adenosyl-L-homocysteine (R08781, EC 2.1.1.64). Catalysed by polyprenyldihydroxybenzoate methyltransferase / 3-demethylubiquinol 3-O-methyltransferase: COQ3.
* Indolylmethylthiohydroximate <=> Indolylmethyl-desulfoglucosinolate. Indolylmethylthiohydroximate + UDP-glucose <=> Indolylmethyl-desulfoglucosinolate + UDP (R08164, EC 2.4.1.195). Catalysed by N-hydroxythioamide S-beta-glucosyltransferase: 124843713.
* D-Fructose 6-phosphate <=> D-Fructose 1,6-bisphosphate. ATP + D-Fructose 6-phosphate <=> ADP + D-Fructose 1,6-bisphosphate (R00756, EC 2.7.1.11). Catalysed by 6-phosphofructokinase 1: 124820241, PFK2 (124820878), 124830951, PFK1 (124832667), 124841984, 124844333, 124845858.
* D-Fructose 1,6-bisphosphate <=> Glycerone phosphate + D-Glyceraldehyde 3-phosphate (R01068, EC 4.1.2.13). Catalysed by fructose-bisphosphate aldolase, class I: 124824572, 124828818, 124829276, 124833507, 124833509, 124834477, 124835053, 124841042.
* D-Glyceraldehyde 3-phosphate <=> Glycerone phosphate (R01015, EC 5.3.1.1). Catalysed by triosephosphate isomerase (TIM): TIM (124823818), TPI (124834755).
* D-Glyceraldehyde 3-phosphate <=> 3-Phospho-D-glyceroyl phosphate. D-Glyceraldehyde 3-phosphate + Orthophosphate + NAD+ <=> 3-Phospho-D-glyceroyl phosphate + NADH + H+ (R01061, EC 1.2.1.12). Catalysed by glyceraldehyde 3-phosphate dehydrogenase (phosphorylating): 124824686, 124832937, 124833277, 124833278.
* D-Glyceraldehyde 3-phosphate + D-Fructose 6-phosphate <=> D-Erythrose 4-phosphate + D-Xylulose 5-phosphate. D-Fructose 6-phosphate + D-Glyceraldehyde 3-phosphate <=> D-Erythrose 4-phosphate + D-Xylulose 5-phosphate (R01067, EC 2.2.1.1). Catalysed by transketolase: 124828684, 124842338.
* D-Glyceraldehyde 3-phosphate + Sedoheptulose 7-phosphate <=> D-Xylulose 5-phosphate + D-Ribose 5-phosphate. Sedoheptulose 7-phosphate + D-Glyceraldehyde 3-phosphate <=> D-Ribose 5-phosphate + D-Xylulose 5-phosphate (R01641, EC 2.2.1.1). Catalysed by transketolase: 124828684, 124842338.
* D-Ribose 5-phosphate <=> 5-Phospho-alpha-D-ribose 1-diphosphate. ATP + D-Ribose 5-phosphate <=> AMP + 5-Phospho-alpha-D-ribose 1-diphosphate (R01049, EC 2.7.6.1). Catalysed by ribose-phosphate pyrophosphokinase: 124823848, 124836360.
* D-Ribose 5-phosphate <=> D-Ribulose 5-phosphate (R01056, EC 5.3.1.6). Catalysed by ribose 5-phosphate isomerase A: EMB3119 (124823292), 124823888, RPI2 (124844686), 124845402.
* D-Glyceraldehyde 3-phosphate + Sedoheptulose 7-phosphate <=> D-Erythrose 4-phosphate + D-Fructose 6-phosphate. Sedoheptulose 7-phosphate + D-Glyceraldehyde 3-phosphate <=> D-Erythrose 4-phosphate + D-Fructose 6-phosphate (R08575, EC 2.2.1.2). Catalysed by transaldolase: TRA2 (124821995), 124827420, 124845518.
* D-Fructose 6-phosphate <=> D-Fructose 1,6-bisphosphate. D-Fructose 1,6-bisphosphate + H2O <=> D-Fructose 6-phosphate + Orthophosphate (R00762, EC 3.1.3.11). Catalysed by fructose-1,6-bisphosphatase I: 124822704, HCEF1 (124823440), 124832537, 124842837, 124846997.
* D-Fructose 6-phosphate <=> D-Fructose 1,6-bisphosphate. Diphosphate + D-Fructose 6-phosphate <=> Orthophosphate + D-Fructose 1,6-bisphosphate (R00764, EC 2.7.1.90). Catalysed by diphosphate-dependent phosphofructokinase: 124822940, 124827622, 124833661.
* 2-Oxoadipate <=> Glutaryl-CoA. 2-Oxoadipate + CoA + NAD+ <=> Glutaryl-CoA + CO2 + NADH + H+ (R01933, EC 1.2.1.-). Catalysed by dihydrolipoyl dehydrogenase: 124835379, 124836797, LPD1.
* L-2-Aminoadipate 6-semialdehyde <=> N6-(L-1,3-Dicarboxypropyl)-L-lysine. N6-(L-1,3-Dicarboxypropyl)-L-lysine + NAD+ + H2O <=> L-Glutamate + L-2-Aminoadipate 6-semialdehyde + NADH + H+ (R02313, EC 1.5.1.9). Catalysed by alpha-aminoadipic semialdehyde synthase: 124838538.
* N6-(L-1,3-Dicarboxypropyl)-L-lysine <=> L-Lysine. N6-(L-1,3-Dicarboxypropyl)-L-lysine + NADP+ + H2O <=> L-Lysine + 2-Oxoglutarate + NADPH + H+ (R00716, EC 1.5.1.8). Catalysed by alpha-aminoadipic semialdehyde synthase: 124838538.
* L-2-Aminoadipate <=> L-2-Aminoadipate 6-semialdehyde. L-2-Aminoadipate 6-semialdehyde + NAD+ + H2O <=> L-2-Aminoadipate + NADH + H+ (R03102, EC 1.2.1.31). Catalysed by aldehyde dehydrogenase family 7 member A1: 124819683.
* L-2-Aminoadipate <=> L-2-Aminoadipate 6-semialdehyde. L-2-Aminoadipate 6-semialdehyde + NADP+ + H2O <=> L-2-Aminoadipate + NADPH + H+ (R03103, EC 1.2.1.31). Catalysed by aldehyde dehydrogenase family 7 member A1: 124819683.
* Indole <=> L-Tryptophan. L-Serine + Indole <=> L-Tryptophan + H2O (R00674, EC 4.2.1.20). Catalysed by tryptophan synthase alpha chain: 124829684, 124835820; tryptophan synthase beta chain: 124820894; tryptophan synthase beta chain: 124839581.
* S-Adenosyl-L-methionine <=> S-Adenosylmethioninamine. S-Adenosyl-L-methionine + H+ <=> S-Adenosylmethioninamine + CO2 (R00178, EC 4.1.1.50). Catalysed by S-adenosylmethionine decarboxylase: 124826487, 124827173, 124846192, 124847566.
* Gibberellin A9 <=> Gibberellin A51. Gibberellin A9 + 2-Oxoglutarate + Oxygen <=> Gibberellin A51 + Succinate + CO2 (R06337, EC 1.14.11.13). Catalysed by gibberellin 2beta-dioxygenase: LOC124823093 (124823093), LOC124825961 (124825961), LOC124829296 (124829296), LOC124829716 (124829716), LOC124832043 (124832043), LOC124832405 (124832405), LOC124832940 (124832940), 124832941, LOC124835378 (124835378), LOC124836620 (124836620), LOC124840975 (124840975), LOC124845407 (124845407), LOC124847706 (124847706), LOC124848554 (124848554), LOC148191840 (148191840).
* Gibberellin A51 <=> Gibberellin A51-catabolite (R06343, EC 1.14.11.13). Catalysed by gibberellin 2beta-dioxygenase: LOC124823093, LOC124825961, LOC124829296, LOC124829716, LOC124832043, LOC124832405, LOC124832940, 124832941, LOC124835378, LOC124836620, LOC124840975, LOC124845407, LOC124847706, LOC124848554, LOC148191840.
* L-Arginine <=> Urea + L-Ornithine. L-Arginine + H2O <=> L-Ornithine + Urea (R00551, EC 3.5.3.1). Catalysed by arginase: 124821256, ARGAH1 (124843590).
* L-Arginine <=> Agmatine. L-Arginine <=> Agmatine + CO2 (R00566, EC 4.1.1.19). Catalysed by arginine decarboxylase: 124824563.
* Agmatine <=> N-Carbamoylputrescine. Agmatine + H2O <=> N-Carbamoylputrescine + Ammonia (R01416, EC 3.5.3.12). Catalysed by agmatine deiminase: EMB1873 (124834795).
* Isocitrate <=> 2-Oxoglutarate. Isocitrate + NAD+ <=> 2-Oxoglutarate + CO2 + NADH + H+ (R00709, EC 1.1.1.41). Catalysed by isocitrate dehydrogenase (NAD+): 124821421, 124830733, 124835307, 124838665.
* Isocitrate <=> Oxalosuccinate. Isocitrate + NADP+ <=> Oxalosuccinate + NADPH + H+ (R01899, EC 1.1.1.42). Catalysed by isocitrate dehydrogenase: 124823627, 124839202, 124839204, 124839262.
* Oxalosuccinate <=> 2-Oxoglutarate. Oxalosuccinate <=> 2-Oxoglutarate + CO2 (R00268, EC 1.1.1.42). Catalysed by isocitrate dehydrogenase: 124823627, 124839202, 124839204, 124839262.
* (S)-Malate <=> Fumarate. (S)-Malate <=> Fumarate + H2O (R01082, EC 4.2.1.2). Catalysed by fumarate hydratase, class II: LOC124843600 (124843600), LOC124843608 (124843608), 124844972.
* D-Glucose 1-phosphate <=> ADP-glucose. ADP-glucose + H2O <=> AMP + D-Glucose 1-phosphate (R00951, EC 3.6.1.21). Catalysed by ADP-sugar diphosphatase: 124821148.
* D-Glucose 1-phosphate <=> alpha-D-Glucose 6-phosphate (R00959, EC 5.4.2.2). Catalysed by phosphoglucomutase: PGM (124835975), LOC124845985 (124845985).
* alpha-D-Glucose 6-phosphate <=> beta-D-Glucose 6-phosphate (R02739, EC 5.1.3.15, 5.3.1.9). Catalysed by glucose-6-phosphate 1-epimerase: 124825731, 124827603, 124830897, 124834392, 124835914, 124841867, 124843097, 124843099; glucose-6-phosphate isomerase: 124820444, 124834243, 124841602, 124847160.
* beta-D-Glucose 6-phosphate <=> D-Glucono-1,5-lactone 6-phosphate. beta-D-Glucose 6-phosphate + NADP+ <=> D-Glucono-1,5-lactone 6-phosphate + NADPH + H+ (R02736, EC 1.1.1.363, 1.1.1.49). Catalysed by glucose-6-phosphate 1-dehydrogenase: 124819721, 124820937, 124827405, 124827408, 124829771, 124847787.
* D-Glucono-1,5-lactone 6-phosphate <=> 6-Phospho-D-gluconate. D-Glucono-1,5-lactone 6-phosphate + H2O <=> 6-Phospho-D-gluconate (R02035, EC 3.1.1.31). Catalysed by 6-phosphogluconolactonase: 124824040, EMB2024 (124824041), 124824042, 124824043, PGL1 (124825516).
* 6-Phospho-D-gluconate <=> D-Ribulose 5-phosphate. 6-Phospho-D-gluconate + NADP+ <=> D-Ribulose 5-phosphate + CO2 + NADPH + H+ (R01528, EC 1.1.1.44). Catalysed by 6-phosphogluconate dehydrogenase: 124834388, 124835362, 124846589.
* 6-Phospho-D-gluconate <=> D-Ribulose 5-phosphate. 6-Phospho-D-gluconate + NAD+ <=> D-Ribulose 5-phosphate + CO2 + NADH + H+ (R10221, EC 1.1.1.343). Catalysed by 6-phosphogluconate dehydrogenase: 124834388, 124835362, 124846589.
* beta-D-Glucose 6-phosphate <=> D-Glucono-1,5-lactone 6-phosphate. beta-D-Glucose 6-phosphate + NAD+ <=> D-Glucono-1,5-lactone 6-phosphate + NADH + H+ (R10907, EC 1.1.1.363). Catalysed by glucose-6-phosphate 1-dehydrogenase: 124819721, 124820937, 124827405, 124827408, 124829771, 124847787.
* alpha-D-Glucose 6-phosphate <=> beta-D-Fructose 6-phosphate (R02740, EC 5.3.1.9). Catalysed by glucose-6-phosphate isomerase: 124820444, 124834243, 124841602, 124847160.
* alpha-D-Glucose 6-phosphate <=> D-Fructose 6-phosphate (R13199, EC 5.3.1.9). Catalysed by glucose-6-phosphate isomerase: 124820444, 124834243, 124841602, 124847160.
* D-Glucose 1-phosphate <=> D-Glucose 6-phosphate (R08639, EC 5.4.2.2). Catalysed by phosphoglucomutase: PGM, LOC124845985.
* D-Glucose 6-phosphate <=> D-Glucose. ATP + D-Glucose <=> ADP + D-Glucose 6-phosphate (R00299, EC 2.7.1.1). Catalysed by hexokinase: 124820908, 124829538, 124831943, 124831944, 124836044, 124836075, HKL3 (124844102), 124846631.
* D-Gluconic acid <=> 6-Phospho-D-gluconate. ATP + D-Gluconic acid <=> ADP + 6-Phospho-D-gluconate (R01737, EC 2.7.1.12). Catalysed by gluconokinase: LOC124827588 (124827588), LOC148206202 (148206202).
* D-Glucose 6-phosphate <=> D-Fructose 6-phosphate (R00771, EC 5.3.1.9). Catalysed by glucose-6-phosphate isomerase: 124820444, 124834243, 124841602, 124847160.
* D-Glucose 6-phosphate <=> 1D-myo-Inositol 3-phosphate (R07324, EC 5.5.1.4). Catalysed by myo-inositol-1-phosphate synthase: LOC124846724 (124846724), LOC124846728 (124846728), LOC124847297 (124847297).
* 1D-myo-Inositol 3-phosphate <=> myo-Inositol. 1D-myo-Inositol 3-phosphate + H2O <=> myo-Inositol + Orthophosphate (R01187, EC 3.1.3.25). Catalysed by myo-inositol-1(or 4)-monophosphatase: IMPL1 (124845164), 124845166; inositol-phosphate phosphatase / L-galactose 1-phosphate phosphatase: LOC124836571, LOC124839448; inositol-phosphate phosphatase / L-galactose 1-phosphate phosphatase / histidinol-phosphatase: IMPL2.
* 1D-myo-Inositol 3-phosphate <=> myo-Inositol. ATP + myo-Inositol <=> ADP + 1D-myo-Inositol 3-phosphate (R07279, EC 2.7.1.64). Catalysed by 1D-myo-inositol 3-kinase: MIK (124847201).
* Starch <=> D-Glucose 1-phosphate. Starch + Orthophosphate <=> Amylose + D-Glucose 1-phosphate (R02111, EC 2.4.1.1). Catalysed by glycogen phosphorylase: PHS2 (124828251), 124828256, 124829644, 124833186, 124834929; 4-alpha-glucanotransferase: DPE2 (124835778), DPE1 (124837241).
* Starch <=> Maltose + Dextrin. Starch <=> Dextrin + Maltose (R02112, EC 3.2.1.1, 3.2.1.2). Catalysed by alpha-amylase: 124820959, 124822438, AMY2 (124830303), 124830304, 124843444, AMY3 (124843445), AMY1 (124848146); beta-amylase: BAM1 (124819900), BAM7 (124820629), LOC124821204 (124821204), BMY2 (124821657), LOC124824227 (124824227), CT-BMY (124826855), 124834797, LOC124843383 (124843383), 124843384, LOC124848934 (124848934), LOC148191942 (148191942), LOC148197099 (148197099), LOC148200847 (148200847).
* Maltodextrin <=> Maltose. Maltodextrin + H2O <=> Maltose (R11262, EC 3.2.1.1, 3.2.1.2). Catalysed by alpha-amylase: 124820959, 124822438, AMY2, 124830304, 124843444, AMY3, AMY1; beta-amylase: BAM1, BAM7, LOC124821204, BMY2, LOC124824227, CT-BMY, 124834797, LOC124843383, 124843384, LOC124848934, LOC148191942, LOC148197099, LOC148200847.
* alpha,alpha-Trehalose <=> D-Glucose. alpha,alpha-Trehalose + H2O <=> 2 D-Glucose (R00010, EC 3.2.1.28). Catalysed by alpha,alpha-trehalase: 124820016, 124830312.
* Naringenin <=> Eriodictyol. Naringenin + [Reduced NADPH---hemoprotein reductase] + Oxygen <=> Eriodictyol + [Oxidized NADPH---hemoprotein reductase] + H2O (R02442, EC 1.14.14.81, 1.14.14.82). Catalysed by flavonoid 3'-monooxygenase: 124828505, 124830858, 124830859; flavonoid 3',5'-hydroxylase: 124819993.
* Eriodictyol <=> Taxifolin. Eriodictyol + 2-Oxoglutarate + Oxygen <=> Taxifolin + Succinate + CO2 (R03640, EC 1.14.11.9). Catalysed by naringenin 3-dioxygenase: F3H.
* Taxifolin <=> Quercetin. Taxifolin + 2-Oxoglutarate + Oxygen <=> Quercetin + Succinate + CO2 + H2O (R02160, EC 1.14.20.6). Catalysed by flavonol synthase: 124819703, FLS1 (124819704), 124821209.
* Isoquercitrin <=> Rutin. Isoquercitrin + UDP-L-rhamnose <=> Rutin + UDP (R04900, EC 2.4.1.159). Catalysed by flavonol-3-O-glucoside L-rhamnosyltransferase: 124844334, 124844335, 124844336.
* Isoquercitrin <=> Quercetin 3-O-beta-D-glucosyl-(1->2)-beta-D-glucoside. Isoquercitrin + UDP-glucose <=> Quercetin 3-O-beta-D-glucosyl-(1->2)-beta-D-glucoside + UDP (R06812, EC 2.4.1.239). Catalysed by flavonol-3-O-glucoside/galactoside glucosyltransferase: 124820265, 124820765, 124840514, 124842084, 124842546, 124842548, 124842550, 124847904.
* Quercetin <=> Myricetin. Quercetin + [Reduced NADPH---hemoprotein reductase] + Oxygen <=> Myricetin + [Oxidized NADPH---hemoprotein reductase] + H2O (R10258, EC 1.14.14.81). Catalysed by flavonoid 3',5'-hydroxylase: 124819993.
* Taxifolin <=> Dihydromyricetin. Taxifolin + [Reduced NADPH---hemoprotein reductase] + Oxygen <=> Dihydromyricetin + [Oxidized NADPH---hemoprotein reductase] + H2O (R03639, EC 1.14.14.81). Catalysed by flavonoid 3',5'-hydroxylase: 124819993.
* Dihydromyricetin <=> Myricetin. Dihydromyricetin + 2-Oxoglutarate + Oxygen <=> Myricetin + Succinate + CO2 + H2O (R06539, EC 1.14.20.6). Catalysed by flavonol synthase: 124819703, FLS1, 124821209.
* Eriodictyol <=> Pentahydroxyflavanone. Eriodictyol + [Reduced NADPH---hemoprotein reductase] + Oxygen <=> Pentahydroxyflavanone + [Oxidized NADPH---hemoprotein reductase] + H2O (R04902, EC 1.14.14.81). Catalysed by flavonoid 3',5'-hydroxylase: 124819993.
* Pentahydroxyflavanone <=> Dihydromyricetin. Pentahydroxyflavanone + 2-Oxoglutarate + Oxygen <=> Dihydromyricetin + Succinate + CO2 (R05039, EC 1.14.11.9). Catalysed by naringenin 3-dioxygenase: F3H.
* Apigenin <=> Luteolin. Apigenin + [Reduced NADPH---hemoprotein reductase] + Oxygen <=> Luteolin + [Oxidized NADPH---hemoprotein reductase] + H2O (R06537, EC 1.14.14.81, 1.14.14.82). Catalysed by flavonoid 3'-monooxygenase: 124828505, 124830858, 124830859; flavonoid 3',5'-hydroxylase: 124819993.
* O-Succinyl-L-homoserine <=> Succinate + L-Cystathionine. O-Succinyl-L-homoserine + L-Cysteine <=> L-Cystathionine + Succinate (R03260, EC 2.5.1.48). Catalysed by cystathionine gamma-synthase: MTO1 (124828362).
* Succinate <=> Succinyl-CoA. GTP + Succinate + CoA <=> GDP + Orthophosphate + Succinyl-CoA (R00432, EC 6.2.1.4). Catalysed by succinyl-CoA synthetase alpha subunit: 124835527, 124835533; succinyl-CoA synthetase beta subunit: 124840720.
* Succinate <=> Succinyl-CoA. ITP + Succinate + CoA <=> IDP + Orthophosphate + Succinyl-CoA (R00727, EC 6.2.1.4). Catalysed by succinyl-CoA synthetase alpha subunit: 124835527, 124835533; succinyl-CoA synthetase beta subunit: 124840720.
* Succinate <=> Fumarate. Quinone + Succinate <=> Hydroquinone + Fumarate (R02164, EC 1.3.5.1). Catalysed by succinate dehydrogenase (ubiquinone) flavoprotein subunit: 124824409, 124826513; succinate dehydrogenase (ubiquinone) iron-sulfur subunit: SDH2-2 (124838696); succinate dehydrogenase (ubiquinone) cytochrome b560 subunit: 124822418; succinate dehydrogenase (ubiquinone) subunit 4: SDH4 (124825532).
* O-Phospho-L-homoserine <=> L-Cystathionine. O-Phospho-L-homoserine + L-Cysteine <=> L-Cystathionine + Orthophosphate (R13363, EC 2.5.1.160). Catalysed by plant cystathionine gamma-synthase: MTO1.
* L-Threonine <=> Glycine. L-Threonine <=> Glycine + Acetaldehyde (R00751, EC 4.1.2.48). Catalysed by threonine aldolase: 124830124, 124834461.
* L-Threonine <=> 2-Oxobutanoate. L-Threonine <=> 2-Oxobutanoate + Ammonia (R00996, EC 4.3.1.19). Catalysed by threonine dehydratase: LOC124831818, LOC148201670.
* Daidzein <=> 2'-Hydroxydaidzein. Daidzein + [Reduced NADPH---hemoprotein reductase] + Oxygen <=> 2'-Hydroxydaidzein + [Oxidized NADPH---hemoprotein reductase] + H2O (R06606, EC 1.14.14.90). Catalysed by isoflavone/4'-methoxyisoflavone 2'-hydroxylase: 124819551, 124819859, 124819860, 124820099, 124821473, 124824847, 124824851, 124824852, 124831492, 124834207, 124835762, 124835763, 124841436, 124842976, 124842977.
* Daidzein <=> Isoformononetin. Daidzein + S-Adenosyl-L-methionine <=> Isoformononetin + S-Adenosyl-L-homocysteine (R07724, EC 2.1.1.150). Catalysed by isoflavone-7-O-methyltransferase: 124830651, 124830652.
* Formononetin <=> Calycosin. Formononetin + [Reduced NADPH---hemoprotein reductase] + Oxygen <=> Calycosin + [Oxidized NADPH---hemoprotein reductase] + H2O (R03006, EC 1.14.14.88). Catalysed by isoflavone 3'-hydroxylase: 124834208.
* Pseudobaptigenin <=> 2',7-Dihydroxy-4',5'-methylenedioxyisoflavone. Pseudobaptigenin + [Reduced NADPH---hemoprotein reductase] + Oxygen <=> 2',7-Dihydroxy-4',5'-methylenedioxyisoflavone + [Oxidized NADPH---hemoprotein reductase] + H2O (R07746, EC 1.14.14.90). Catalysed by isoflavone/4'-methoxyisoflavone 2'-hydroxylase: 124819551, 124819859, 124819860, 124820099, 124821473, 124824847, 124824851, 124824852, 124831492, 124834207, 124835762, 124835763, 124841436, 124842976, 124842977.
* 2',7-Dihydroxy-4',5'-methylenedioxyisoflavone <=> (+)-Sophorol. 2',7-Dihydroxy-4',5'-methylenedioxyisoflavone + NADPH + H+ <=> (+)-Sophorol + NADP+ (R07747, EC 1.3.1.45). Catalysed by 2'-hydroxyisoflavone reductase: 124830904, 124833855.
* Medicarpin <=> (-)-Medicocarpin. Medicarpin + UDP-glucose <=> (-)-Medicocarpin + UDP (R07740, EC 2.4.1.170). Catalysed by isoflavone 7-O-glucosyltransferase: LOC124822034 (124822034), 124822864.
* Abscisate <=> 8'-Hydroxyabscisate. Abscisate + [Reduced NADPH---hemoprotein reductase] + Oxygen <=> 8'-Hydroxyabscisate + [Oxidized NADPH---hemoprotein reductase] + H2O (R07202, EC 1.14.14.137). Catalysed by (+)-abscisic acid 8'-hydroxylase: 124827454, 124834212, CYP707A4 (124834378), 124837100.
* Abscisate <=> Abscisic acid glucose ester. Abscisate + UDP-glucose <=> Abscisic acid glucose ester + UDP (R07575, EC 2.4.1.263). Catalysed by abscisate beta-glucosyltransferase: 124821266, 124821267.
* dTDP-L-rhamnose <=> dTDP-4-oxo-6-deoxy-D-glucose. dTDP-L-rhamnose + NADP+ <=> dTDP-4-oxo-6-deoxy-D-glucose + NADPH + H+ (R08935, EC 1.1.1.-). Catalysed by 3,5-epimerase/4-reductase: NRS/ER (124828916).
* (6E)-8-Hydroxygeraniol <=> (6E)-8-Oxogeranial. (6E)-8-Hydroxygeraniol + 2 NADP+ <=> (6E)-8-Oxogeranial + 2 NADPH + 2 H+ (R08499, EC 1.1.1.324). Catalysed by 8-hydroxygeraniol dehydrogenase: 124828766, 124845809, 124845836.
* Geranyl diphosphate <=> all-trans-Nonaprenyl diphosphate. Geranyl diphosphate + 7 Isopentenyl diphosphate <=> all-trans-Nonaprenyl diphosphate + 7 Diphosphate (R09250, EC 2.5.1.84). Catalysed by all-trans-nonaprenyl-diphosphate synthase: SPS1.
* Liquiritigenin <=> 6,7,4'-Trihydroxyflavanone. Liquiritigenin + NADPH + H+ + Oxygen <=> 6,7,4'-Trihydroxyflavanone + NADP+ + H2O (R07711, EC 1.14.13.-). Catalysed by flavonoid 6-hydroxylase: 124835205.
* 6,7,4'-Trihydroxyflavanone <=> 2,6,7,4'-Tetrahydroxyisoflavanone. 6,7,4'-Trihydroxyflavanone + Oxygen + [Reduced NADPH---hemoprotein reductase] <=> 2,6,7,4'-Tetrahydroxyisoflavanone + H2O + [Oxidized NADPH---hemoprotein reductase] (R07715, EC 1.14.14.87). Catalysed by 2-hydroxyisoflavanone synthase: 124839830, 124842155.
* Genistein <=> Biochanin A. S-Adenosyl-L-methionine + Genistein <=> S-Adenosyl-L-homocysteine + Biochanin A (R02931, EC 2.1.1.46, 2.1.1.212). Catalysed by 2,7,4'-trihydroxyisoflavanone 4'-O-methyltransferase / isoflavone 4'-O-methyltransferase: 124837707, 124845747.
* delta-Carotene <=> epsilon-Carotene (R07840, EC 5.5.1.18). Catalysed by lycopene epsilon-cyclase: LUT2.
* beta-Carotene <=> 9-cis-beta-Carotene (R10282, EC 5.2.1.14). Catalysed by beta-carotene isomerase: D27 (124835825).
* 9-cis-10'-Apo-beta-carotenal <=> Carlactone. 9-cis-10'-Apo-beta-carotenal + 2 Oxygen <=> Carlactone + (2E,4E,6E)-7-Hydroxy-4-methylhepta-2,4,6-trienal (R10558, EC 1.13.11.69). Catalysed by carlactone synthase / all-trans-10'-apo-beta-carotenal 13,14-cleaving dioxygenase: CCD8 (124846922).
* Links Echinenone and 3'-Hydroxyechinenone. Echinenone + 2 Reduced ferredoxin + H+ + Oxygen <=> 3'-Hydroxyechinenone + 2 Oxidized ferredoxin + H2O (R07561, EC 1.14.15.24). Catalysed by beta-carotene 3-hydroxylase: 124839876, 124844719.
* Links 3'-Hydroxyechinenone and Adonixanthin. 3'-Hydroxyechinenone + 2 Reduced ferredoxin + H+ + Oxygen <=> Adonixanthin + 2 Oxidized ferredoxin + H2O (R07569, EC 1.14.15.24). Catalysed by beta-carotene 3-hydroxylase: 124839876, 124844719.
* Echinenone <=> 3-Hydroxyechinenone. Echinenone + 2 Reduced ferredoxin + H+ + Oxygen <=> 3-Hydroxyechinenone + 2 Oxidized ferredoxin + H2O (R07562, EC 1.14.15.24). Catalysed by beta-carotene 3-hydroxylase: 124839876, 124844719.
* 3-Hydroxyechinenone <=> Adonixanthin. 3-Hydroxyechinenone + 2 Reduced ferredoxin + H+ + Oxygen <=> Adonixanthin + 2 Oxidized ferredoxin + H2O (R07570, EC 1.14.15.24). Catalysed by beta-carotene 3-hydroxylase: 124839876, 124844719.
* Violaxanthin <=> Capsorubin (R07320, EC 5.3.99.8). Catalysed by capsanthin/capsorubin synthase: 124841543.
* Antheraxanthin <=> Capsanthin (R07321, EC 5.3.99.8). Catalysed by capsanthin/capsorubin synthase: 124841543.
* Dihydrokaempferol <=> Taxifolin. Dihydrokaempferol + [Reduced NADPH---hemoprotein reductase] + Oxygen <=> Taxifolin + [Oxidized NADPH---hemoprotein reductase] + H2O (R03124, EC 1.14.14.81, 1.14.14.82). Catalysed by flavonoid 3'-monooxygenase: 124828505, 124830858, 124830859; flavonoid 3',5'-hydroxylase: 124819993.
* Dihydrokaempferol <=> Kaempferol. Dihydrokaempferol + 2-Oxoglutarate + Oxygen <=> Kaempferol + Succinate + CO2 + H2O (R03126, EC 1.14.20.6). Catalysed by flavonol synthase: 124819703, FLS1, 124821209.
* Kaempferol <=> Quercetin. Kaempferol + [Reduced NADPH---hemoprotein reductase] + Oxygen <=> Quercetin + [Oxidized NADPH---hemoprotein reductase] + H2O (R06538, EC 1.14.14.81, 1.14.14.82). Catalysed by flavonoid 3'-monooxygenase: 124828505, 124830858, 124830859; flavonoid 3',5'-hydroxylase: 124819993.
* Kaempferol 3-O-glucoside <=> Kaempferol 3-O-beta-D-glucosyl-(1->2)-beta-D-glucoside. Kaempferol 3-O-glucoside + UDP-glucose <=> Kaempferol 3-O-beta-D-glucosyl-(1->2)-beta-D-glucoside + UDP (R06804, EC 2.4.1.239). Catalysed by flavonol-3-O-glucoside/galactoside glucosyltransferase: 124820265, 124820765, 124840514, 124842084, 124842546, 124842548, 124842550, 124847904.
* Kaempferol 3-O-glucoside <=> Kaempferol-3-O-rutinoside. Kaempferol 3-O-glucoside + UDP-L-rhamnose <=> Kaempferol-3-O-rutinoside + UDP (R12046, EC 2.4.1.159). Catalysed by flavonol-3-O-glucoside L-rhamnosyltransferase: 124844334, 124844335, 124844336.
* Kaempferol-3-O-galactoside <=> Kaempferol 3-O-beta-D-glucosylgalactoside. Kaempferol-3-O-galactoside + UDP-glucose <=> Kaempferol 3-O-beta-D-glucosylgalactoside + UDP (R08128, EC 2.4.1.-). Catalysed by flavonol-3-O-glucoside/galactoside glucosyltransferase: 124820265, 124820765, 124840514, 124842084, 124842546, 124842548, 124842550, 124847904.
